One subsystem of AGORA2 Salmonella enterica subsp enterica serovar Typhimurium str STm8, a genome-scale metabolic model of Salmonella enterica subsp enterica serovar Typhimurium str STm8, version 2.01: 11 reactions and 12 genes.

- (S)-3-hydroxybutanoyl-CoA(4-) ⇌ (R)-3-hydroxybutanoyl-CoA(4-) in the cytosol. (S)-3-Hydroxybutanoyl-coa[c] 3-epimerase (EC 5.1.2.3), encoded by (B576_RS39290 or B576_RS45800) or (B576_RS39290 or B576_RS45800).
- (R)-3-hydroxybutyrate + Nicotinamide adenine dinucleotide ⇌ Acetoacetate + proton + Nicotinamide adenine dinucleotide - reduced in the cytosol. (R)-3-Hydroxybutanoate:NAD+ oxidoreductase (EC 1.1.1.30), encoded by B576_RS40905.
- Acetoacetyl-CoA + Acetate ⇌ Acetoacetate + Acetyl-CoA in the cytosol. Acetyl-CoA:acetoacetyl-CoA transferase, reversible (EC 2.8.3.8), encoded by B576_RS50375 and B576_RS50375.
- 4-Hydroxybutanoate + Acetyl-CoA ⇌ 4-Hydroxybutyryl-CoA + Acetate in the cytosol. acetyl-CoA: 4-hydroxybutanoate CoA transferase (EC 2.8.3.-), encoded by B576_RS32165.
- Acetate + Butanoyl-CoA ⇌ Acetyl-CoA + Butyrate in the cytosol. Acetyl-CoA:butyrate-CoA transferase, reversible (EC 2.8.3.8), encoded by B576_RS50375 and B576_RS50375.
- Glutaconoyl-CoA ⇌ crotonoyl-CoA(4-) + Carbon dioxide in the cytosol. Glutaconyl-1-CoA carboxy-lyase, encoded by WP_001180855.1.
- crotonoyl-CoA(4-) + proton + Nicotinamide adenine dinucleotide - reduced ⇌ Butanoyl-CoA + Nicotinamide adenine dinucleotide in the cytosol. acyl-CoA dehydrogenase (butanoyl-CoA) (EC 1.3.8.1), encoded by B576_RS49650.
- Flavin adenine dinucleotide oxidized + glutaryl-CoA(5-) + proton → crotonoyl-CoA(4-) + Carbon dioxide + Flavin adenine dinucleotide reduced in the cytosol. glutaryl-CoA dehydrogenase (EC 1.3.8.6), no gene assigned.
- Hydroxymethylglutaryl-CoA → Acetoacetate + Acetyl-CoA in the cytosol. Hydroxymethylglutaryl-CoA lyase (EC 4.1.3.4), encoded by B576_RS32175.
- Water + Nicotinamide adenine dinucleotide + Succinic semialdehyde ⇌ 2 proton + Nicotinamide adenine dinucleotide - reduced + Succinate in the cytosol. succinate-semialdehyde dehydrogenase (NAD), reversible (EC 1.2.1.16, 1.2.1.24), encoded by (B576_RS36090 or B576_RS28515) or WP_000450729.1.
- Water + Nicotinamide adenine dinucleotide phosphate + Succinic semialdehyde ⇌ 2 proton + Nicotinamide adenine dinucleotide phosphate - reduced + Succinate in the cytosol. succinate-semialdehyde dehydrogenase (NADP), reversible (EC 1.2.1.16), encoded by B576_RS40270.

Subsystem: Butanoate metabolism